Transport, Inner Membrane in an organism or community that the file does not name
Subsystem of KG12 (YunliEricHsieh/IMIC), a genome-scale metabolic model of an organism or community that the file does not name. It holds 17 reactions and 55 genes.
The model file names no subsystems; reactions are grouped by the subsystem or pathway that their identifiers have in BiGG, VMH, KEGG or MetaCyc, so a group may be only a fragment of its pathway.

1. formate transport in via proton symport
   Formate [extracellular space] + H+ [extracellular space] <-> Formate [cytosol] + H+ [cytosol]
   Genes: gene-HLV32_RS06665
   MetaNetX MNXR99621

2. Transport of a-ketoglutarate, extracellular, EC 2.A.1.6.-
   2-Oxoglutarate [extracellular space] + H+ [extracellular space] <-> 2-Oxoglutarate [cytosol] + H+ [cytosol]
   Genes: gene-HLV32_RS09855
   MetaNetX MNXR95661

3. hydrogen transport via diffusion (extracellular to periplasm)
   H2 [cytosol] <-> H2 [extracellular space]
   MetaNetX MNXR100495

4. Cob(1)alamin transport via ABC system (periplasm), EC 3.6.3.33
   H2O [cytosol] + ATP [cytosol] + Cbl [extracellular space] -> ADP [cytosol] + Phosphate [cytosol] + H+ [cytosol] + Cbl [cytosol]
   Genes: gene-HLV32_RS03770
   MetaNetX MNXR135737, MNXR96471

5. D-fructose transport via PEP:Pyr PTS
   Phosphoenolpyruvate [cytosol] + D-Fructose [extracellular space] <-> Pyruvate [cytosol] + D-fructose-1-phosphate [cytosol]
   Genes: gene-HLV32_RS01235 or gene-HLV32_RS11675 or gene-HLV32_RS01235 or gene-HLV32_RS01235 or gene-HLV32_RS08765
   MetaNetX MNXR138359

6. N-Acetyl-D-glucosamine transport via PEP:Pyr PTS
   Phosphoenolpyruvate [cytosol] + N-Acetyl-D-glucosamine [extracellular space] <-> Pyruvate [cytosol] + N-Acetyl-D-glucosamine 6-phosphate [cytosol]
   Genes: gene-HLV32_RS11675
   MetaNetX MNXR95253

7. arbutin transport via PEP:Pyr PTS
   Phosphoenolpyruvate [cytosol] + Ursin [extracellular space] <-> Pyruvate [cytosol] + Arbutin-6P [cytosol]
   Genes: gene-HLV32_RS11845 and gene-HLV32_RS11675
   MetaNetX MNXR95932

8. D-mannose transport via PEP:Pyr PTS
   Phosphoenolpyruvate [cytosol] + D-Mannose [extracellular space] <-> Pyruvate [cytosol] + D-mannose-6-phosphate [cytosol]
   Genes: (gene-HLV32_RS07025 and gene-HLV32_RS03620 and gene-HLV32_RS02280 and gene-HLV32_RS12115 and gene-HLV32_RS02115 and gene-HLV32_RS09460 and gene-HLV32_RS00385 and gene-HLV32_RS05355) or (gene-HLV32_RS12105 and gene-HLV32_RS11675 and gene-HLV32_RS00400) or gene-HLV32_RS05370 or (gene-HLV32_RS07010 and gene-HLV32_RS00395) or (gene-HLV32_RS07015 and gene-HLV32_RS02290 and gene-HLV32_RS03610 and gene-HLV32_RS05365 and gene-HLV32_RS09470 and gene-HLV32_RS00395) or (gene-HLV32_RS00390 and gene-HLV32_RS02285 and gene-HLV32_RS07020 and gene-HLV32_RS05360 and gene-HLV32_RS12760 and gene-HLV32_RS12110 and gene-HLV32_RS03615 and gene-HLV32_RS09465)
   MetaNetX MNXR138580

9. cellobiose transport via PEP:Pyr PTS
   Phosphoenolpyruvate [cytosol] + CELB [extracellular space] <-> Pyruvate [cytosol] + cellobiose 6-phoshate [cytosol]
   Genes: (gene-HLV32_RS07805 and gene-HLV32_RS11340 and gene-HLV32_RS08210 and gene-HLV32_RS06140) or gene-HLV32_RS11350 or (gene-HLV32_RS02220 and gene-HLV32_RS08225 and gene-HLV32_RS01990 and gene-HLV32_RS11345 and gene-HLV32_RS00530) or gene-HLV32_RS06135
   MetaNetX MNXR142136

10. D-gluconate transport via proton symport, reversible
   H+ [extracellular space] + GLCN [extracellular space] <-> H+ [cytosol] + GLCN [cytosol]
   Genes: gene-HLV32_RS07090
   MetaNetX MNXR100209

11. choline transport via ABC system
   H2O [cytosol] + ATP [cytosol] + Choline [extracellular space] -> ADP [cytosol] + Phosphate [cytosol] + H+ [cytosol] + Choline [cytosol]
   Genes: (gene-HLV32_RS06405 and gene-HLV32_RS06260) or gene-HLV32_RS06395 or gene-HLV32_RS06400 or gene-HLV32_RS06410
   MetaNetX MNXR96691

12. manganese transport in via proton symport, EC 2.A.55.-.-
   Mn2+ [extracellular space] + H+ [extracellular space] -> Mn2+ [cytosol] + H+ [cytosol]
   Genes: gene-HLV32_RS02200
   MetaNetX MNXR101681

13. Crotono-betaine ABC transport
   H2O [cytosol] + ATP [cytosol] + crotonobetaine [extracellular space] -> ADP [cytosol] + Phosphate [cytosol] + H+ [cytosol] + crotonobetaine [cytosol]
   Genes: gene-HLV32_RS06760 and gene-HLV32_RS11370 and gene-HLV32_RS11000 and gene-HLV32_RS10995
   MetaNetX MNXR138185

14. Adenosylcobalamin transport via ABC system (periplasm), EC 3.6.3.33
   H2O [cytosol] + ATP [cytosol] + Calomide [extracellular space] -> ADP [cytosol] + Phosphate [cytosol] + H+ [cytosol] + Calomide [cytosol]
   Genes: gene-HLV32_RS03770
   MetaNetX MNXR138018

15. Nicotinate transport (Plasma membrane)
   Niacin [extracellular space] <-> Niacin [cytosol]
   MetaNetX MNXR101808

16. SERt2, EC 2.A.42.-.-
   L-Serine [extracellular space] + H+ [extracellular space] <-> H+ [cytosol] + L-Serine [cytosol]
   MetaNetX MNXR104352

17. L-asparagine transport in via proton symport
   H+ [extracellular space] + L-Asparagine [extracellular space] <-> H+ [cytosol] + L-Asparagine [cytosol]
   MetaNetX MNXR96066